# Nucleotide metabolism - Lacticaseibacillus parahuelsenbergensis
KEGG pathway lpah01232
Organism: Lacticaseibacillus parahuelsenbergensis (Prokaryotes > Bacteria > Bacilli > Lacticaseibacillus)
Projected from a reference pathway through KEGG orthologs, so not all of it need apply to this organism.
Only part of this genome's gene assignments is listed here.
Class: Pathway map

## Deoxyribonucleotide biosynthesis, ADP/GDP/CDP/UDP => dATP/dGTP/dCTP/dUTP (module M00053, complete in this genome)
(1) ADP => dADP. dADP + Thioredoxin disulfide + H2O <=> Thioredoxin + ADP (R02017, EC 1.17.4.1). Catalysed by ribonucleoside-diphosphate reductase alpha chain: nrdE (LACPH_001363); ribonucleoside-diphosphate reductase beta chain: nrdF (LACPH_001364).
(2) dADP <=> dATP. ATP + dADP <=> ADP + dATP (R01137, EC 2.7.4.6). Catalysed by nucleoside-diphosphate kinase: ndk (LACPH_000682).
(3) New starting compound: GDP => dGDP. dGDP + Thioredoxin disulfide + H2O <=> GDP + Thioredoxin (R02019, EC 1.17.4.1). Catalysed by ribonucleoside-diphosphate reductase alpha chain: nrdE; ribonucleoside-diphosphate reductase beta chain: nrdF.
(4) dGDP <=> dGTP. ATP + dGDP <=> ADP + dGTP (R01857, EC 2.7.4.6). Catalysed by nucleoside-diphosphate kinase: ndk.
(5) New starting compound: CDP => dCDP. dCDP + Thioredoxin disulfide + H2O <=> Thioredoxin + CDP (R02024, EC 1.17.4.1). Catalysed by ribonucleoside-diphosphate reductase alpha chain: nrdE; ribonucleoside-diphosphate reductase beta chain: nrdF.
(6) dCDP <=> dCTP. ATP + dCDP <=> ADP + dCTP (R02326, EC 2.7.4.6). Catalysed by nucleoside-diphosphate kinase: ndk.
(7) New starting compound: UDP <=> dUDP. dUDP + Thioredoxin disulfide + H2O <=> Thioredoxin + UDP (R02018, EC 1.17.4.1). Catalysed by ribonucleoside-diphosphate reductase alpha chain: nrdE; ribonucleoside-diphosphate reductase beta chain: nrdF.
(8) dUDP <=> dUTP. ATP + dUDP <=> ADP + dUTP (R02331, EC 2.7.4.6). Catalysed by nucleoside-diphosphate kinase: ndk.

## Pyrimidine deoxyribonucleotide biosynthesis, UDP => dTTP (module M00938, complete in this genome)
(1) UDP <=> dUDP. Reaction R02018 (nrdE, nrdF), as in step 7 of module M00053.
(2) dUDP <=> dUTP. Reaction R02331 (ndk), as in step 8 of module M00053.
(3) dUTP => dUMP. Reaction R02100.
(4) dUMP => dTMP. Reaction R02101 or R06613.
(5) dTMP => dTDP. ATP + dTMP <=> ADP + dTDP (R02094, EC 2.7.4.9). Catalysed by dTMP kinase: tmk (LACPH_002072).
(6) dTDP <=> dTTP. ATP + dTDP <=> ADP + dTTP (R02093, EC 2.7.4.6). Catalysed by nucleoside-diphosphate kinase: ndk.

## Adenine ribonucleotide biosynthesis, IMP => ADP,ATP (module M00049, complete in this genome)
(1) IMP => N6-(1,2-Dicarboxyethyl)-AMP. Reaction R01135.
(2) N6-(1,2-Dicarboxyethyl)-AMP => AMP. N6-(1,2-Dicarboxyethyl)-AMP <=> Fumarate + AMP (R01083, EC 4.3.2.2). Catalysed by adenylosuccinate lyase: purB (LACPH_001044).
(3) AMP <=> ADP. Reaction R00127 or R00333.
(4) ADP <=> ATP. ATP + NDP <=> ADP + Nucleoside triphosphate (R00331, EC 2.7.4.6). Catalysed by nucleoside-diphosphate kinase: ndk.

## Guanine ribonucleotide biosynthesis, IMP => GDP,GTP (module M00050, partly present)
(1) IMP => Xanthosine 5'-phosphate. IMP + NAD+ + H2O <=> Xanthosine 5'-phosphate + NADH + H+ (R01130, EC 1.1.1.205). Catalysed by IMP dehydrogenase: guaB (LACPH_000214).
(2) Xanthosine 5'-phosphate => GMP. ATP + Xanthosine 5'-phosphate + Ammonia <=> AMP + Diphosphate + GMP (R01230, EC 6.3.5.2). Catalysed by GMP synthase (glutamine-hydrolysing): guaA (LACPH_001792). Alternatively: ATP + Xanthosine 5'-phosphate + L-Glutamine + H2O <=> AMP + Diphosphate + GMP + L-Glutamate (R01231, EC 6.3.5.2). Catalysed by GMP synthase (glutamine-hydrolysing): guaA.
(3) GMP <=> GDP. Reaction R00332.
(4) GDP <=> GTP. ATP + GDP <=> ADP + GTP (R00330, EC 2.7.4.6). Catalysed by nucleoside-diphosphate kinase: ndk.

## Pyrimidine ribonucleotide biosynthesis, UMP => UDP/UTP,CDP/CTP (module M00052, partly present)
(1) UMP <=> UDP. ATP + UMP <=> ADP + UDP (R00158, EC 2.7.4.22). Catalysed by uridylate kinase: pyrH (LACPH_001462).
(2) UDP <=> UTP. ATP + UDP <=> ADP + UTP (R00156, EC 2.7.4.6). Catalysed by nucleoside-diphosphate kinase: ndk.
(3) UTP => CTP. Reaction R00571 or R00573.
(4) CTP <=> CDP. ATP + CDP <=> ADP + CTP (R00570, EC 2.7.4.6). Catalysed by nucleoside-diphosphate kinase: ndk.

## Further reactions
  Adenosine => Inosine. Adenosine + H2O <=> Inosine + Ammonia (R01560, EC 3.5.4.4). Catalysed by adenosine deaminase: add (LACPH_002023).
  Inosine <=> Hypoxanthine. Inosine + Orthophosphate <=> Hypoxanthine + alpha-D-Ribose 1-phosphate (R01863, EC 2.4.2.1). Catalysed by purine-nucleoside phosphorylase: deoD (LACPH_000276).
  Guanosine <=> Guanine. Guanosine + Orthophosphate <=> Guanine + alpha-D-Ribose 1-phosphate (R02147, EC 2.4.2.1). Catalysed by purine-nucleoside phosphorylase: deoD.
  Hypoxanthine => IMP. IMP + Diphosphate <=> Hypoxanthine + 5-Phospho-alpha-D-ribose 1-diphosphate (R01132, EC 2.4.2.8). Catalysed by hypoxanthine phosphoribosyltransferase: hpt (LACPH_002393).
  Deoxyguanosine <=> Guanine. Deoxyguanosine + Orthophosphate <=> Guanine + 2-Deoxy-D-ribose 1-phosphate (R01969, EC 2.4.2.1). Catalysed by purine-nucleoside phosphorylase: deoD.
  Guanine => GMP. GMP + Diphosphate <=> Guanine + 5-Phospho-alpha-D-ribose 1-diphosphate (R01229, EC 2.4.2.22, 2.4.2.8). Catalysed by hypoxanthine phosphoribosyltransferase: hpt; xanthine phosphoribosyltransferase: LACPH_001041.
  Uracil => UMP. UMP + Diphosphate <=> Uracil + 5-Phospho-alpha-D-ribose 1-diphosphate (R00966, EC 2.4.2.9). Catalysed by uracil phosphoribosyltransferase: upp (LACPH_001084); pyrimidine operon attenuation protein / uracil phosphoribosyltransferase: pyrR (LACPH_001352).
  Uridine => UMP. ATP + Uridine <=> ADP + UMP (R00964, EC 2.7.1.48). Catalysed by uridine kinase: udk (LACPH_001549).
  Uridine => UMP. GTP + Uridine <=> GDP + UMP (R00968, EC 2.7.1.48). Catalysed by uridine kinase: udk.
  Cytidine => CMP. ATP + Cytidine <=> ADP + CMP (R00513, EC 2.7.1.48). Catalysed by uridine kinase: udk.
  CMP <=> CDP. ATP + CMP <=> ADP + CDP (R00512, EC 2.7.4.25). Catalysed by CMP/dCMP kinase: cmk (LACPH_001280).
  Cytidine => CMP. GTP + Cytidine <=> GDP + CMP (R00517, EC 2.7.1.48). Catalysed by uridine kinase: udk.
  dUMP => dUDP. ATP + dUMP <=> ADP + dUDP (R02098, EC 2.7.4.9). Catalysed by dTMP kinase: tmk.
  dCMP <=> dCDP. ATP + dCMP <=> ADP + dCDP (R01665, EC 2.7.4.25). Catalysed by CMP/dCMP kinase: cmk.
  Adenosine <=> Adenine. Adenosine + Orthophosphate <=> Adenine + alpha-D-Ribose 1-phosphate (R01561, EC 2.4.2.1). Catalysed by purine-nucleoside phosphorylase: deoD.
  Xanthine => Xanthosine 5'-phosphate. Xanthosine 5'-phosphate + Diphosphate <=> Xanthine + 5-Phospho-alpha-D-ribose 1-diphosphate (R02142, EC 2.4.2.22, 2.4.2.8). Catalysed by hypoxanthine phosphoribosyltransferase: hpt; xanthine phosphoribosyltransferase: LACPH_001041.
  Xanthosine <=> Xanthine. Xanthosine + Orthophosphate <=> Xanthine + alpha-D-Ribose 1-phosphate (R02297, EC 2.4.2.1). Catalysed by purine-nucleoside phosphorylase: deoD.
  ATP => dATP. dATP + Thioredoxin disulfide + H2O <=> ATP + Thioredoxin (R02014, EC 1.17.4.2). Catalysed by ribonucleoside-triphosphate reductase (thioredoxin): nrdJ (LACPH_002101).
  ATP => dATP. ATP + Formate <=> dATP + CO2 + H2O (R11634, EC 1.1.98.6). Catalysed by ribonucleoside-triphosphate reductase (formate): nrdD (LACPH_000134).
  GTP => dGTP. dGTP + Thioredoxin disulfide + H2O <=> GTP + Thioredoxin (R02020, EC 1.17.4.2). Catalysed by ribonucleoside-triphosphate reductase (thioredoxin): nrdJ.
  GTP => dGTP. GTP + Formate <=> dGTP + CO2 + H2O (R11633, EC 1.1.98.6). Catalysed by ribonucleoside-triphosphate reductase (formate): nrdD.
  UTP => dUTP. dUTP + Thioredoxin disulfide + H2O <=> UTP + Thioredoxin (R02023, EC 1.17.4.2). Catalysed by ribonucleoside-triphosphate reductase (thioredoxin): nrdJ.
  UTP => dUTP. UTP + Formate <=> dUTP + CO2 + H2O (R11635, EC 1.1.98.6). Catalysed by ribonucleoside-triphosphate reductase (formate): nrdD.
  CTP => dCTP. dCTP + Thioredoxin disulfide + H2O <=> CTP + Thioredoxin (R02022, EC 1.17.4.2). Catalysed by ribonucleoside-triphosphate reductase (thioredoxin): nrdJ.
  CTP => dCTP. CTP + Formate <=> dCTP + CO2 + H2O (R11636, EC 1.1.98.6). Catalysed by ribonucleoside-triphosphate reductase (formate): nrdD.
  dIDP <=> dITP. ATP + dIDP <=> ADP + dITP (R03530, EC 2.7.4.6). Catalysed by nucleoside-diphosphate kinase: ndk.
  Deoxyinosine <=> Hypoxanthine. Deoxyinosine + Orthophosphate <=> Hypoxanthine + 2-Deoxy-D-ribose 1-phosphate (R02748, EC 2.4.2.1). Catalysed by purine-nucleoside phosphorylase: deoD.
  IDP <=> ITP. ATP + IDP <=> ADP + ITP (R00722, EC 2.7.4.6). Catalysed by nucleoside-diphosphate kinase: ndk.
  Deoxyadenosine => Deoxyinosine. Deoxyadenosine + H2O <=> Deoxyinosine + Ammonia (R02556, EC 3.5.4.4). Catalysed by adenosine deaminase: add.
  Deoxyadenosine <=> Adenine. Deoxyadenosine + Orthophosphate <=> Adenine + 2-Deoxy-D-ribose 1-phosphate (R02557, EC 2.4.2.1). Catalysed by purine-nucleoside phosphorylase: deoD.

## Modules complete in this genome
  Adenine ribonucleotide biosynthesis, IMP => ADP,ATP (M00049)
  Deoxyribonucleotide biosynthesis, ADP/GDP/CDP/UDP => dATP/dGTP/dCTP/dUTP (M00053)
  Pyrimidine deoxyribonucleotide biosynthesis, UDP => dTTP (M00938)
